One subsystem of AGORA2 Pseudomonas putida ND6, a genome-scale metabolic model of Pseudomonas putida ND6, version 2.01: 14 reactions and 17 genes.
Reactions are grouped by the subsystem they have in other AGORA2 strains.

- D-ribulose 5-phosphate(2-) -> 3,4-dihydroxy-2-butanone 4-phosphate + Formate + H+ in the cytoplasm. 3,4-Dihydroxy-2-butanone-4-phosphate synthase (EC 4.1.99.12), encoded by 231023.4."2911_6.peg or 231023.4.2925_6.peg or 231023.4.4436_6".peg. MetaNetX MNXR26412.
- 4-(1-D-Ribitylamino)-5-aminouracil + 3,4-dihydroxy-2-butanone 4-phosphate -> 6,7-Dimethyl-8-(1-D-ribityl)lumazine + 2 H2O + phosphate in the cytoplasm. riboflavin synthase (EC 2.5.1.9), encoded by 231023.4.2912_8.peg. MetaNetX MNXR82301.
- 2 6,7-Dimethyl-8-(1-D-ribityl)lumazine -> 4-(1-D-Ribitylamino)-5-aminouracil + Riboflavin in the cytoplasm. riboflavin synthase (EC 2.5.1.9), encoded by 231023.4."2910_10.peg or 231023.4.4839_13".peg. MetaNetX MNXR84099.
- ATP + Riboflavin -> ADP + FMN + H+ in the cytoplasm. Riboflavin Kinase (EC 2.7.1.26), encoded by 231023.4.3003_17_19.peg. KEGG R00549; MetaNetX MNXR103429.
- ATP + FMN + H+ -> FAD + Diphosphate in the cytoplasm. FMN Adenylyltransferase (EC 2.7.7.2), encoded by 231023.4.3003_17_19.peg. Rhea 17240; KEGG R00161; MetaNetX MNXR95501.
- FMN + H+ + NADH -> Reduced FMN + NAD+ in the cytoplasm. FMN reductase (EC 1.5.1.29), encoded by YSA_RS25345 or YSA_RS14235. MetaNetX MNXR69003.
- 2,5-Diamino-6-(ribosylamino)-4-(3H)-pyrimidinone 5-phosphate + H2O + H+ -> 5-Amino-6-(5-phosphoribosylamino)uracil + Ammonium in the cytoplasm. diaminohydroxyphosphoribosylaminopryrimidine deaminase (25drapp) (EC 3.5.4.26), encoded by 231023.4.2909_2_5.peg.
- 5-Amino-6-(5-phosphoribosylamino)uracil + H+ + NADPH -> 5-Amino-6-(5-phosphoribitylamino)uracil + NADP+ in the cytoplasm. 5-amino-6-(5-phosphoribosylamino)uracil reductase (EC 1.1.1.193), encoded by 231023.4.2909_2_5.peg. MetaNetX MNXR745.
- 5-Amino-6-(5-phosphoribitylamino)uracil + H2O -> 4-(1-D-Ribitylamino)-5-aminouracil + phosphate in the cytoplasm. pyrimidine phosphatase (EC 3.1.3.-), no gene assigned. MetaNetX MNXR4352.
- 4 Fe2+ + 4 H+ + O2 -> 4 Fe3+ + 2 H2O in the cytoplasm. Ferroxidase (EC 1.16.3.1), encoded by YSA_RS19520. MetaNetX MNXR2250.
- GTP + 3 H2O -> 2,5-Diamino-6-hydroxy-4-(5-phosphoribosylamino)-pyrimidine + Formate + 2 H+ + Diphosphate in the cytoplasm. GTP cyclohydrolase II (EC 3.5.4.25), encoded by 231023.4."2911_6.peg or 231023.4.2917.peg or 231023.4.4436_6".peg. MetaNetX MNXR2835.
- 2,5-Diamino-6-hydroxy-4-(5-phosphoribosylamino)-pyrimidine + H2O + H+ -> 5-Amino-6-(5-phosphoribosylamino)uracil + Ammonium in the cytoplasm. diaminohydroxyphosphoribosylaminopyrimidine deaminase (EC 3.5.4.26), encoded by YSA_RS15815 and YSA_RS15815. MetaNetX MNXR82287.
- ATP + GTP -> AMP + Guanosine 3-diphosphate 5-triphosphate + H+ in the cytoplasm. GTP diphosphokinase (EC 2.7.6.5), encoded by YSA_RS06755 or YSA_RS12730. MetaNetX MNXR69192.
- H2O + NMN -> phosphate + N-Ribosylnicotinamide in the cytoplasm. 5-Nucleotidase (dTMP) (EC 3.1.3.35, 3.1.3.5, 3.1.3.89), encoded by YSA_RS07695 or YSA_RS01785. MetaNetX MNXR15016.

Genes: 231023.4.2909_2_5.peg, 231023.4."2911_6.peg, 231023.4.2925_6.peg, 231023.4.4436_6".peg, YSA_RS15815, YSA_RS19520, 231023.4.3003_17_19.peg, YSA_RS25345, YSA_RS14235, 231023.4.2917.peg, YSA_RS06755, YSA_RS12730, YSA_RS07695, YSA_RS01785, 231023.4.2912_8.peg, 231023.4."2910_10.peg, 231023.4.4839_13".peg

Subsystem: Vitamin B2 metabolism